One subsystem of AGORA2 Escherichia coli KTE231, a genome-scale metabolic model of Escherichia coli KTE231, version 2.01: 6 reactions and 7 genes.

1. D-arabino-3-Hexulose 6-phosphate formaldehyde-lyase, EC 4.1.2.43
   formaldehyde + D-ribulose 5-phosphate(2-) <=> D-arabino-6-Phospho-hex-3-ulose  (cytosol)
   Genes: WC9_RS10515

2. 6-phospho-3-hexuloisomerase, EC 5.3.1.27
   D-arabino-6-Phospho-hex-3-ulose <=> D-Fructose 6-phosphate  (cytosol)
   Genes: WC9_RS10510 or (WC9_RS05560 or WP_001149573.1)

3. alpha,beta-Dihydroxyethyl-TPP:formaldehyde glycolaldehydetransferase
   alpha,beta-Dihydroxyethyl-ThDP + formaldehyde <=> glycerone + proton + Thiamine diphosphate  (cytosol)
   Genes: WP_000006832.1

4. D-Xylulose-5-phosphate:formaldehyde glycolaldehydetransferase
   formaldehyde + D-xylulose 5-phosphate(2-) <=> glycerone + Glyceraldehyde 3-phosphate  (cytosol)
   Genes: WP_000006832.1

5. formaldehyde dehydrogenase, EC 1.1.1, 1.1.1.284
   hydroxymethylglutathione + Nicotinamide adenine dinucleotide <=> S-formylglutathionate(1-) + proton + Nicotinamide adenine dinucleotide - reduced  (cytosol)
   Genes: WC9_RS23230 or WP_000842102.1

6. S-(hydroxymethyl)glutathione:NADP+ oxidoreductase, EC 1.1.1.284
   S-(hydroxymethyl)glutathione(1-) + Nicotinamide adenine dinucleotide phosphate <=> S-formylglutathionate(1-) + proton + Nicotinamide adenine dinucleotide phosphate - reduced  (cytosol)
   Genes: WP_000842102.1 or WC9_RS23230

Genes: WC9_RS10510, WC9_RS05560, WP_001149573.1, WC9_RS10515, WP_000006832.1, WC9_RS23230, WP_000842102.1

Subsystem: Methane metabolism